# Glycerophospholipid metabolism - Ureaplasma parvum serovar 3 SV3F4
KEGG pathway upr00564
Organism: Ureaplasma parvum serovar 3 SV3F4 (Prokaryotes > Bacteria > Mycoplasmatota > Ureaplasma)
The steps and any description are KEGG's general ones. This genome's genes are matched to them by orthology.
Only part of this genome's gene assignments is listed here.
Class: Metabolism > Lipid metabolism

Reactions
  Phosphatidate => CDP-diacylglycerol. CTP + Phosphatidate <=> Diphosphate + CDP-diacylglycerol (R01799, EC 2.7.7.41). Catalysed by phosphatidate cytidylyltransferase: UP3_c0224.
  sn-Glycerol 3-phosphate <=> Glycerone phosphate. sn-Glycerol 3-phosphate + NAD+ <=> Glycerone phosphate + NADH + H+ (R00842, EC 1.1.1.94). Catalysed by glycerol-3-phosphate dehydrogenase (NAD(P)+): UP3_c0354.
  1-Acyl-sn-glycerol 3-phosphate => Phosphatidate. Phosphatidate + CoA <=> 1-Acyl-sn-glycerol 3-phosphate + Acyl-CoA (R02241, EC 2.3.1.51). Catalysed by 1-acyl-sn-glycerol-3-phosphate acyltransferase: UP3_c0393.
  sn-Glycerol 3-phosphate <=> Glycerone phosphate. sn-Glycerol 3-phosphate + NADP+ <=> Glycerone phosphate + NADPH + H+ (R00844, EC 1.1.1.94). Catalysed by glycerol-3-phosphate dehydrogenase (NAD(P)+): UP3_c0354.
  sn-Glycerol 3-phosphate => 1-Acyl-sn-glycerol 3-phosphate. Acyl phosphate + sn-Glycerol 3-phosphate <=> 1-Acyl-sn-glycerol 3-phosphate + Orthophosphate (R12241, EC 2.3.1.275). Catalysed by acyl phosphate:glycerol-3-phosphate acyltransferase: UP3_c0331.
  CDP-diacylglycerol => Phosphatidylglycerophosphate. CDP-diacylglycerol + sn-Glycerol 3-phosphate <=> CMP + Phosphatidylglycerophosphate (R01801, EC 2.7.8.5). Catalysed by CDP-diacylglycerol---glycerol-3-phosphate 3-phosphatidyltransferase: UP3_c0370.
  Phosphatidylglycerol => Cardiolipin. 2 Phosphatidylglycerol <=> Cardiolipin + Glycerol (R07390, EC 2.7.8.-). Catalysed by cardiolipin synthase A/B: UP3_c0148.
